AGORA2 Enterococcus faecalis D6: Tryptophan metabolism
Organism: Enterococcus faecalis D6
5 reactions and 5 genes.

reaction | equation | compartment | EC | gene rule | PMID
3HXKYNDCL: 3-Hydroxykynurenamine Decarboxy-Lyase | 3-hydroxy-L-kynurenine + H+ -> 3-Hydroxykynurenamine + CO2 | cytosol | 1.1.1.59 | WP_002355939.1 | -
FEDHPNTOR: 5-(2-Formylethyl)-4,6-dihydroxypicolinate: NADP+ Oxidoreductase | 5-(beta-Formylethyl)-4,6-dihydroxypicolinate + H2O + NADP+ <-> 5-(beta-Carboxyethyl)-4,6-dihydroxypicolinate + 2 H+ + NADPH | cytosol | - | EFLG_RS09255 or WP_002381968.1 | -
FEDHPOR: 5-(2-Formylethyl)-4,6-dihydroxypicolinate: NAD+ Oxidoreductase | 5-(beta-Formylethyl)-4,6-dihydroxypicolinate + H2O + NAD+ <-> 5-(beta-Carboxyethyl)-4,6-dihydroxypicolinate + 2 H+ + NADH | cytosol | - | EFLG_RS09255 or WP_002381968.1 | -
HACL: 3-Hydroxyanthranilate carboxylyase | 3-hydroxyanthranilate <-> 2-Aminophenol + CO2 | cytosol | - | WP_002355939.1 | -
HMR_4227: Catalase | 2 3-hydroxyanthranilate + 4 O2 -> Cinnavalininate + 2 Hydrogen peroxide + 4 H+ + 2 superoxide | cytosol | 1.11.1.6 | WP_002378274.1 or EFLG_RS10140 | -